# Carbon fixation pathways in prokaryotes - Aquiluna sp. Uisw_065
KEGG pathway aqw00720
Organism: Aquiluna sp. Uisw_065 (Prokaryotes > Bacteria > Actinomycetota > Aquiluna)
Derived from the reference map by orthology, which does not show that the pathway is active here.
Only part of this genome's gene assignments is listed here.
Class: Metabolism > Energy metabolism

Carbon fixation is an important pathway for autotrophs living in various environments. Plants and cyanobacteria fix CO2 as organic compounds using solar energy mainly by the reductive pentose phosphate cycle (also called Calvin cycle, Calvin-Benson cycle, or Calvin-Benson-Bassham cycle). There are, at least, five additional carbon fixation pathways known to exist in autotrophic bacteria and archaea, which differ in reducing compounds, energy source, and oxygen sensitivity of enzymes. (i) The reductive citric acid cycle (Arnon-Buchanan cycle) is found in microaerophiles and anaerobes, such as green sulfur bacteria. In one complete turn of this cycle, four molecules of CO2 are fixed by the enzymes that are sensitive to oxygen, resulting in the production of one molecule of oxaloacetate, which is itself an intermediate of the cycle. (ii) The reductive acetyl-CoA pathway (Wood-Ljungdahl pathway) is found in strictly anaerobic bacteria and archaea (Proteobacteria, Planctomycetes, Spirochaetes, and Euryarchaeota), some of which are methane-forming. A bifunctional enzyme, carbon monoxide dehydrogenase/acetyl-CoA synthase, catalyzes the reactions from CO2 to CO and from CO2 to a methyl group, and then to generate acetyl-CoA. (iii) The 3-hydroxypropionate bicycle is found in some green non-sulphur bacteria of the family Chloroflexaceae. In one complete turn of this bicycle, three molecules of bicarbonate are converted into one molecule of pyruvate. In addition, this bicycle provides the secondary benefit of useful intermediates for biosynthesis: acetyl-CoA, glyoxylate, and succinyl-CoA. (iv) The hydroxypropionate-hydroxybutyrate cycle is found in aerobic Crenarchaeota, Acidianus, Metallosphaera, and Sulfolobales. Some of the intermediates and the carboxylation reactions are the same as in the 3-hydroxypropionate bicycle. One complete turn of this cycle generates two molecules of acetyl-CoA, one of which is reutilized in the the cycle and the other is removed for cell material biosynthesis. (v) The dicarboxylate-hydroxybutyrate cycle was named after its intermediates: succinate (a kind of dicarboxylate) and hydroxybutyrate. This cycle has been found only in Ignicoccus hospitals, a strictly anaerobic hyperthermophilic archaea. Recent genome study suggests that this cycle may exist in Desulfurococcales (to which Ignicoccus belongs) and Thermoproteales (a taxon close to the origin of archaea). The first half of the cycle, from acetyl-CoA to succinate-CoA, corresponds to the reductive citric acid cycle and the latter half of the cycle, from succinate-CoA to two molecules of acetyl-CoA, corresponds to the hydroxypropionate-hydroxybutyrate cycle.

## Reactions
  Succinate => Succinyl-CoA. ATP + Succinate + CoA <=> ADP + Orthophosphate + Succinyl-CoA (R00405, EC 6.2.1.5). Catalysed by succinyl-CoA synthetase alpha subunit: sucD (ABXT50_01140).
  Acetate => Acetyl-CoA. ATP + Acetate + CoA <=> AMP + Diphosphate + Acetyl-CoA (R00235, EC 6.2.1.1). Catalysed by acetyl-CoA synthetase: acs (ABXT50_05640).
